Pathway: Carbon metabolism - Enhydra lutris kenyoni (northern sea otter)
KEGG pathway elk01200
Organism: Enhydra lutris kenyoni (northern sea otter) (Eukaryotes > Animals > Mammals > Carnivora)
Derived from the reference map by orthology, which does not show that the pathway is active here.
Class: Pathway map

Pentose phosphate pathway (Pentose phosphate cycle) (module M00004, complete in this genome)
Step 1: beta-D-Glucose 6-phosphate => D-Glucono-1,5-lactone 6-phosphate. beta-D-Glucose 6-phosphate + NADP+ <=> D-Glucono-1,5-lactone 6-phosphate + NADPH + H+ (R02736, EC 1.1.1.363, 1.1.1.49). Catalysed by glucose-6-phosphate 1-dehydrogenase: 111139199; hexose-6-phosphate dehydrogenase: 111154817. Alternatively: beta-D-Glucose 6-phosphate + NAD+ <=> D-Glucono-1,5-lactone 6-phosphate + NADH + H+ (R10907, EC 1.1.1.363). Catalysed by glucose-6-phosphate 1-dehydrogenase: 111139199.
Step 2: D-Glucono-1,5-lactone 6-phosphate => 6-Phospho-D-gluconate. D-Glucono-1,5-lactone 6-phosphate + H2O <=> 6-Phospho-D-gluconate (R02035, EC 3.1.1.31). Catalysed by 6-phosphogluconolactonase: 111144295; hexose-6-phosphate dehydrogenase: 111154817.
Step 3: 6-Phospho-D-gluconate => D-Ribulose 5-phosphate. 6-Phospho-D-gluconate + NADP+ <=> D-Ribulose 5-phosphate + CO2 + NADPH + H+ (R01528, EC 1.1.1.44). Catalysed by 6-phosphogluconate dehydrogenase: 111154630. Alternatively: 6-Phospho-D-gluconate + NAD+ <=> D-Ribulose 5-phosphate + CO2 + NADH + H+ (R10221, EC 1.1.1.343). Catalysed by 6-phosphogluconate dehydrogenase: 111154630.
Step 4: D-Ribulose 5-phosphate <=> D-Xylulose 5-phosphate (R01529, EC 5.1.3.1). Catalysed by ribulose-phosphate 3-epimerase: 111141742.
Step 5: From the product of step 3: D-Ribulose 5-phosphate <=> D-Ribose 5-phosphate. D-Ribose 5-phosphate <=> D-Ribulose 5-phosphate (R01056, EC 5.3.1.6). Catalysed by ribose 5-phosphate isomerase A: 111148145.
Step 6: D-Ribose 5-phosphate + D-Xylulose 5-phosphate <=> Sedoheptulose 7-phosphate + D-Glyceraldehyde 3-phosphate. Sedoheptulose 7-phosphate + D-Glyceraldehyde 3-phosphate <=> D-Ribose 5-phosphate + D-Xylulose 5-phosphate (R01641, EC 2.2.1.1). Catalysed by transketolase: 111139169, 111143747, 111157361.
Step 7: Sedoheptulose 7-phosphate + D-Glyceraldehyde 3-phosphate <=> D-Erythrose 4-phosphate + D-Fructose 6-phosphate (R08575, EC 2.2.1.2). Catalysed by transaldolase: 111149472.
Step 8: D-Erythrose 4-phosphate + D-Xylulose 5-phosphate <=> D-Fructose 6-phosphate + D-Glyceraldehyde 3-phosphate. D-Fructose 6-phosphate + D-Glyceraldehyde 3-phosphate <=> D-Erythrose 4-phosphate + D-Xylulose 5-phosphate (R01067, EC 2.2.1.1). Catalysed by transketolase: 111139169, 111143747, 111157361.
Step 9: D-Fructose 6-phosphate <=> alpha-D-Glucose 6-phosphate. alpha-D-Glucose 6-phosphate <=> D-Fructose 6-phosphate (R13199, EC 5.3.1.9). Catalysed by glucose-6-phosphate isomerase: 111144822, 111161380.
Step 10: alpha-D-Glucose 6-phosphate <=> beta-D-Glucose 6-phosphate (R02739, EC 5.3.1.9). Catalysed by glucose-6-phosphate isomerase: 111144822, 111161380.

Glycolysis (Embden-Meyerhof pathway), glucose => pyruvate (module M00001, complete in this genome)
Step 1: alpha-D-Glucose => alpha-D-Glucose 6-phosphate. ATP + alpha-D-Glucose <=> ADP + alpha-D-Glucose 6-phosphate (R01786, EC 2.7.1.1, 2.7.1.2). Catalysed by hexokinase: 111141246, 111144796, 111145071, 111148021; glucokinase: 111157017, 111157022. Alternatively: alpha-D-Glucose + ADP <=> alpha-D-Glucose 6-phosphate + AMP (R09085, EC 2.7.1.147). Catalysed by ADP-dependent glucokinase: 111153171.
Step 2: alpha-D-Glucose 6-phosphate <=> D-Fructose 6-phosphate. Reaction R13199 (111144822, 111161380), as in step 9 of module M00004.
Step 3: D-Fructose 6-phosphate => D-Fructose 1,6-bisphosphate. ATP + D-Fructose 6-phosphate <=> ADP + D-Fructose 1,6-bisphosphate (R00756, EC 2.7.1.11). Catalysed by 6-phosphofructokinase 1: 111155647, 111157953, PFKP (111158592).
Step 4: D-Fructose 1,6-bisphosphate <=> Glycerone phosphate + D-Glyceraldehyde 3-phosphate (R01068, EC 4.1.2.13). Catalysed by fructose-bisphosphate aldolase, class I: 111145727, 111151458, 111162175.
Step 5: Glycerone phosphate <=> D-Glyceraldehyde 3-phosphate. D-Glyceraldehyde 3-phosphate <=> Glycerone phosphate (R01015, EC 5.3.1.1). Catalysed by triosephosphate isomerase (TIM): 111159724.
Step 6: D-Glyceraldehyde 3-phosphate <=> 3-Phospho-D-glyceroyl phosphate. D-Glyceraldehyde 3-phosphate + Orthophosphate + NAD+ <=> 3-Phospho-D-glyceroyl phosphate + NADH + H+ (R01061, EC 1.2.1.12). Catalysed by glyceraldehyde 3-phosphate dehydrogenase (phosphorylating): 111140561, 111140562, 111151005, 111153258, 111153592, 111159713, 111160720, 111161852.
Step 7: 3-Phospho-D-glyceroyl phosphate <=> 3-Phospho-D-glycerate. ATP + 3-Phospho-D-glycerate <=> ADP + 3-Phospho-D-glyceroyl phosphate (R01512, EC 2.7.2.3). Catalysed by phosphoglycerate kinase: 111152339, 111160895.
Step 8: 3-Phospho-D-glycerate <=> 2-Phospho-D-glycerate. 2-Phospho-D-glycerate <=> 3-Phospho-D-glycerate (R01518, EC 5.4.2.11). Catalysed by 2,3-bisphosphoglycerate-dependent phosphoglycerate mutase: 111144741, 111156989.
Step 9: 2-Phospho-D-glycerate <=> Phosphoenolpyruvate. 2-Phospho-D-glycerate <=> Phosphoenolpyruvate + H2O (R00658, EC 4.2.1.11). Catalysed by enolase 1/2/3: 111154595, 111159718, 111161065; enolase 4: ENO4 (111145148).
Step 10: Phosphoenolpyruvate => Pyruvate. ATP + Pyruvate <=> ADP + Phosphoenolpyruvate (R00200, EC 2.7.1.40). Catalysed by pyruvate kinase: 111153359; pyruvate kinase isozymes R/L: 111138942.

Citrate cycle (TCA cycle, Krebs cycle) (module M00009, complete in this genome)
Step 1: Acetyl-CoA + Oxaloacetate <=> Citrate. Citrate + CoA <=> Acetyl-CoA + H2O + Oxaloacetate (R00351, EC 2.3.3.1). Catalysed by citrate synthase: 111160144.
Step 2: Citrate => Isocitrate. Citrate <=> cis-Aconitate + H2O (R01325, EC 4.2.1.3). Catalysed by aconitate hydratase: 111145972, 111157631. Then: Isocitrate <=> cis-Aconitate + H2O (R01900, EC 4.2.1.3). Catalysed by aconitate hydratase: 111145972, 111157631. Alternatively: Citrate <=> Isocitrate (R01324, EC 4.2.1.3). Catalysed by aconitate hydratase: 111145972, 111157631.
Step 3: Isocitrate => 2-Oxoglutarate. Isocitrate + NADP+ <=> Oxalosuccinate + NADPH + H+ (R01899, EC 1.1.1.42). Catalysed by isocitrate dehydrogenase: IDH1 (111144982), IDH2 (111152653). Then: Oxalosuccinate <=> 2-Oxoglutarate + CO2 (R00268, EC 1.1.1.42). Catalysed by isocitrate dehydrogenase: IDH1, IDH2. Alternatively: Isocitrate + NADP+ <=> 2-Oxoglutarate + CO2 + NADPH + H+ (R00267, EC 1.1.1.42). Catalysed by isocitrate dehydrogenase: IDH1, IDH2. Alternatively: Isocitrate + NAD+ <=> 2-Oxoglutarate + CO2 + NADH + H+ (R00709, EC 1.1.1.41). Catalysed by isocitrate dehydrogenase (NAD+): IDH3G (111139143), IDH3B (111141366), 111149687, IDH3A (111152585).
Step 4: 2-Oxoglutarate + Enzyme N6-(lipoyl)lysine => [Dihydrolipoyllysine-residue succinyltransferase] S-succinyldihydrolipoyllysine. 2-Oxoglutarate + Thiamin diphosphate <=> 3-Carboxy-1-hydroxypropyl-ThPP + CO2 (R00621, EC 1.2.4.2). Catalysed by 2-oxoglutarate dehydrogenase E1 component: OGDHL (111145064), OGDH (111157029). Then: 3-Carboxy-1-hydroxypropyl-ThPP + Enzyme N6-(lipoyl)lysine <=> [Dihydrolipoyllysine-residue succinyltransferase] S-succinyldihydrolipoyllysine + Thiamin diphosphate (R03316, EC 1.2.4.2). Catalysed by 2-oxoglutarate dehydrogenase E1 component: OGDHL, OGDH. Alternatively: 2-Oxoglutarate + Enzyme N6-(lipoyl)lysine <=> [Dihydrolipoyllysine-residue succinyltransferase] S-succinyldihydrolipoyllysine + CO2 (R01700, EC 1.2.4.2). Catalysed by 2-oxoglutarate dehydrogenase E1 component: OGDHL, OGDH.
Step 5: [Dihydrolipoyllysine-residue succinyltransferase] S-succinyldihydrolipoyllysine => Succinyl-CoA + Enzyme N6-(dihydrolipoyl)lysine. Succinyl-CoA + Enzyme N6-(dihydrolipoyl)lysine <=> CoA + [Dihydrolipoyllysine-residue succinyltransferase] S-succinyldihydrolipoyllysine (R02570, EC 2.3.1.61). Catalysed by 2-oxoglutarate dehydrogenase E2 component (dihydrolipoamide succinyltransferase): 111148511.
Step 6: Enzyme N6-(dihydrolipoyl)lysine => Enzyme N6-(lipoyl)lysine. Enzyme N6-(dihydrolipoyl)lysine + NAD+ <=> Enzyme N6-(lipoyl)lysine + NADH + H+ (R07618, EC 1.8.1.4). Catalysed by dihydrolipoyl dehydrogenase: 111155288.
Step 7: Succinyl-CoA <=> Succinate. GTP + Succinate + CoA <=> GDP + Orthophosphate + Succinyl-CoA (R00432, EC 6.2.1.4). Catalysed by succinyl-CoA synthetase alpha subunit: SUCLG1 (111148033); succinyl-CoA synthetase beta subunit: SUCLG2 (111144203), SUCLA2 (111146991). Alternatively: ITP + Succinate + CoA <=> IDP + Orthophosphate + Succinyl-CoA (R00727, EC 6.2.1.4). Catalysed by succinyl-CoA synthetase alpha subunit: SUCLG1; succinyl-CoA synthetase beta subunit: SUCLG2, SUCLA2.
Step 8: Succinate <=> Fumarate. Quinone + Succinate <=> Hydroquinone + Fumarate (R02164, EC 1.3.5.1). Catalysed by succinate dehydrogenase (ubiquinone) flavoprotein subunit: 111153400; succinate dehydrogenase (ubiquinone) iron-sulfur subunit: 111154638; succinate dehydrogenase (ubiquinone) cytochrome b560 subunit: 111138865; succinate dehydrogenase (ubiquinone) membrane anchor subunit: 111153893.
Step 9: Fumarate <=> (S)-Malate. (S)-Malate <=> Fumarate + H2O (R01082, EC 4.2.1.2). Catalysed by fumarate hydratase, class II: 111150761.
Step 10: (S)-Malate <=> Oxaloacetate. (S)-Malate + NAD+ <=> Oxaloacetate + NADH + H+ (R00342, EC 1.1.1.37). Catalysed by malate dehydrogenase: 111147900; malate dehydrogenase: 111145638.

Glycine cleavage system (module M00621, complete in this genome)
Step 1: Glycine + Lipoylprotein <=> [Protein]-S8-aminomethyldihydrolipoyllysine + CO2 (R03425, EC 1.4.4.2). Catalysed by glycine cleavage system P protein (glycine dehydrogenase): 111156624.
Step 2: [Protein]-S8-aminomethyldihydrolipoyllysine + Tetrahydrofolate <=> Dihydrolipoylprotein + 5,10-Methylenetetrahydrofolate + Ammonia (R04125, EC 2.1.2.10). Catalysed by glycine cleavage system T protein (aminomethyltransferase): 111144024.
Step 3: Dihydrolipoylprotein => Lipoylprotein. Dihydrolipoylprotein + NAD+ <=> Lipoylprotein + NADH + H+ (R03815, EC 1.8.1.4). Catalysed by dihydrolipoyl dehydrogenase: 111155288.
Step 4: From the substrate of step 2: Glycine + Tetrahydrofolate => Ammonia + 5,10-Methylenetetrahydrofolate. Glycine + Tetrahydrofolate + NAD+ <=> 5,10-Methylenetetrahydrofolate + Ammonia + CO2 + NADH + H+ (R01221, EC 1.4.1.27). Catalysed by glycine cleavage system P protein (glycine dehydrogenase): 111156624; dihydrolipoyl dehydrogenase: 111155288; glycine cleavage system T protein (aminomethyltransferase): 111144024; glycine cleavage system H protein: 111152838.

Serine biosynthesis, glycerate-3P => serine (module M00020, complete in this genome)
Step 1: 3-Phospho-D-glycerate => 3-Phosphonooxypyruvate. 3-Phospho-D-glycerate + NAD+ <=> 3-Phosphonooxypyruvate + NADH + H+ (R01513, EC 1.1.1.95). Catalysed by D-3-phosphoglycerate dehydrogenase / 2-oxoglutarate reductase: 111142968.
Step 2: 3-Phosphonooxypyruvate => O-Phospho-L-serine. O-Phospho-L-serine + 2-Oxoglutarate <=> 3-Phosphonooxypyruvate + L-Glutamate (R04173, EC 2.6.1.52). Catalysed by phosphoserine aminotransferase: 111153591.
Step 3: O-Phospho-L-serine => L-Serine. O-Phospho-L-serine + H2O <=> L-Serine + Orthophosphate (R00582, EC 3.1.3.3). Catalysed by phosphoserine phosphatase: 111146302.

Propanoyl-CoA metabolism, propanoyl-CoA => succinyl-CoA (module M00741, complete in this genome)
Step 1: Propanoyl-CoA => (S)-Methylmalonyl-CoA. ATP + Propanoyl-CoA + HCO3- <=> ADP + Orthophosphate + (S)-Methylmalonyl-CoA (R01859, EC 6.4.1.3). Catalysed by propionyl-CoA carboxylase alpha subunit: PCCA (111146952); propionyl-CoA carboxylase beta subunit: PCCB (111154989).
Step 2: (S)-Methylmalonyl-CoA => (R)-Methylmalonyl-CoA. (R)-Methylmalonyl-CoA <=> (S)-Methylmalonyl-CoA (R02765, EC 5.1.99.1). Catalysed by methylmalonyl-CoA/ethylmalonyl-CoA epimerase: 111152639.
Step 3: (R)-Methylmalonyl-CoA <=> Succinyl-CoA (R00833, EC 5.4.99.2). Catalysed by methylmalonyl-CoA mutase: MMUT (111139987).

Reductive pentose phosphate cycle (Calvin cycle) (module M00165, partly present)
Step 1: CO2 + D-Ribulose 1,5-bisphosphate => 3-Phospho-D-glycerate. Reaction R00024. No gene is listed for this step.
Step 2: 3-Phospho-D-glycerate <=> 3-Phospho-D-glyceroyl phosphate. Reaction R01512 (111152339, 111160895), as in step 7 of module M00001.
Step 3: 3-Phospho-D-glyceroyl phosphate <=> D-Glyceraldehyde 3-phosphate. Reaction R01061 (111140561, 111140562, 111151005, 111153258, 111153592, 111159713, 111160720, 111161852), as in step 6 of module M00001.
Step 4: D-Glyceraldehyde 3-phosphate <=> Glycerone phosphate. Reaction R01015 (111159724), as in step 5 of module M00001.
Step 5: D-Glyceraldehyde 3-phosphate + Glycerone phosphate <=> D-Fructose 1,6-bisphosphate. Reaction R01068 (111145727, 111151458, 111162175), as in step 4 of module M00001.
Step 6: D-Fructose 1,6-bisphosphate => D-Fructose 6-phosphate. D-Fructose 1,6-bisphosphate + H2O <=> D-Fructose 6-phosphate + Orthophosphate (R00762, EC 3.1.3.11). Catalysed by fructose-1,6-bisphosphatase I: 111139092, 111139098.
Step 7: D-Fructose 6-phosphate + D-Glyceraldehyde 3-phosphate <=> D-Erythrose 4-phosphate + D-Xylulose 5-phosphate. Reaction R01067 (111139169, 111143747, 111157361), as in step 8 of module M00004.
Step 8: D-Erythrose 4-phosphate + Glycerone phosphate => Sedoheptulose 1,7-bisphosphate. Sedoheptulose 1,7-bisphosphate <=> Glycerone phosphate + D-Erythrose 4-phosphate (R01829, EC 4.1.2.13). Catalysed by fructose-bisphosphate aldolase, class I: 111145727, 111151458, 111162175.
Step 9: From the product of step 7: D-Erythrose 4-phosphate + D-Fructose 6-phosphate <=> Sedoheptulose 7-phosphate + D-Glyceraldehyde 3-phosphate. Reaction R08575 (111149472), as in step 7 of module M00004.
Step 10: From the product of step 8: Sedoheptulose 1,7-bisphosphate => Sedoheptulose 7-phosphate. Reaction R01845. No gene is listed for this step.
Step 11: Sedoheptulose 7-phosphate + D-Glyceraldehyde 3-phosphate <=> D-Ribose 5-phosphate + D-Xylulose 5-phosphate. Reaction R01641 (111139169, 111143747, 111157361), as in step 6 of module M00004.
Step 12: D-Ribose 5-phosphate <=> D-Ribulose 5-phosphate. Reaction R01056 (111148145), as in step 5 of module M00004.
Step 13: From the product of step 11: D-Xylulose 5-phosphate <=> D-Ribulose 5-phosphate. Reaction R01529 (111141742), as in step 4 of module M00004.
Step 14: D-Ribulose 5-phosphate => D-Ribulose 1,5-bisphosphate. Reaction R01523. No gene is listed for this step.

Photorespiration (module M00532, partly present)
Step 1: D-Ribulose 1,5-bisphosphate => 2-Phosphoglycolate + 3-Phospho-D-glycerate. Reaction R03140. No gene is listed for this step.
Step 2: 2-Phosphoglycolate => Glycolate. 2-Phosphoglycolate + H2O <=> Glycolate + Orthophosphate (R01334, EC 3.1.3.18). Catalysed by phosphoglycolate phosphatase: PGP (111156050).
Step 3: Glycolate + Oxygen <=> Glyoxylate + Hydrogen peroxide (R00475, EC 1.1.3.15). Catalysed by (S)-2-hydroxy-acid oxidase: HAO1 (111141817), HAO2 (111143547).
Step 4: Hydrogen peroxide => Oxygen. 2 Hydrogen peroxide <=> Oxygen + 2 H2O (R00009, EC 1.11.1.6). Catalysed by catalase: 111149443.
Step 5: From the product of step 3: Glyoxylate + L-Glutamate => 2-Oxoglutarate + Glycine. Glycine + 2-Oxoglutarate <=> Glyoxylate + L-Glutamate (R00372, EC 2.6.1.44). Catalysed by alanine-glyoxylate transaminase / (R)-3-amino-2-methylpropionate-pyruvate transaminase: 111141161; alanine-glyoxylate transaminase / serine-glyoxylate transaminase / serine-pyruvate transaminase: AGXT (111144827).
* Alternative to step 5: Glyoxylate => Glycine. L-Alanine + Glyoxylate <=> Pyruvate + Glycine (R00369, EC 2.6.1.44). Catalysed by alanine-glyoxylate transaminase / (R)-3-amino-2-methylpropionate-pyruvate transaminase: 111141161; alanine-glyoxylate transaminase / serine-glyoxylate transaminase / serine-pyruvate transaminase: AGXT.
Step 6: Glycine => L-Serine. 5,10-Methylenetetrahydrofolate + Glycine + H2O <=> Tetrahydrofolate + L-Serine (R00945, EC 2.1.2.1). Catalysed by glycine hydroxymethyltransferase: 111139266, 111160147.
Step 7: L-Serine + Glyoxylate <=> Hydroxypyruvate + Glycine (R00588, EC 2.6.1.45). Catalysed by alanine-glyoxylate transaminase / serine-glyoxylate transaminase / serine-pyruvate transaminase: AGXT.
Step 8: Hydroxypyruvate => D-Glycerate. Reaction R01388 or R01392. No gene is listed for this step.
Step 9: D-Glycerate => 3-Phospho-D-glycerate. Reaction R01514. No gene is listed for this step.
Step 10: From the product of step 7: Glycine => Ammonia. Reaction R01221 (111156624, 111155288, 111144024, 111152838), as in step 4 of module M00621.

Malonate semialdehyde pathway, propanoyl-CoA => acetyl-CoA (module M00013, partly present)
Step 1: Propanoyl-CoA => Propenoyl-CoA. Electron-transferring flavoprotein + Propanoyl-CoA <=> Reduced electron-transferring flavoprotein + Propenoyl-CoA (R04432, EC 1.3.8.1). Catalysed by butyryl-CoA dehydrogenase: 111156416. Alternatively: Propanoyl-CoA + Oxygen <=> Propenoyl-CoA + Hydrogen peroxide (R12356, EC 1.3.3.6). Catalysed by acyl-CoA oxidase: 111149037, 111160339.
Step 2: Propenoyl-CoA => 3-Hydroxypropionyl-CoA. 3-Hydroxypropionyl-CoA <=> Propenoyl-CoA + H2O (R03045, EC 4.2.1.17). Catalysed by enoyl-CoA hydratase: 111145284, 111145366.
Step 3: 3-Hydroxypropionyl-CoA => 3-Hydroxypropanoate. 3-Hydroxypropanoate + CoA <=> 3-Hydroxypropionyl-CoA + H2O (R03158, EC 3.1.2.4). Catalysed by 3-hydroxyisobutyryl-CoA hydrolase: 111141560.
Step 4: 3-Hydroxypropanoate => 3-Oxopropanoate. Reaction R01608. No gene is listed for this step.
Step 5: 3-Oxopropanoate => Acetyl-CoA. 3-Oxopropanoate + CoA + NAD+ <=> Acetyl-CoA + CO2 + NADH + H+ (R00705, EC 1.2.1.18, 1.2.1.27). Catalysed by malonate-semialdehyde dehydrogenase (acetylating) / methylmalonate-semialdehyde dehydrogenase: ALDH6A1 (111148543). Alternatively: 3-Oxopropanoate + CoA + NADP+ <=> Acetyl-CoA + CO2 + NADPH + H+ (R00706, EC 1.2.1.18). Catalysed by malonate-semialdehyde dehydrogenase (acetylating) / methylmalonate-semialdehyde dehydrogenase: ALDH6A1.

C4-dicarboxylic acid cycle, NAD - malic enzyme type (module M00171, partly present)
Step 1: Phosphoenolpyruvate => Oxaloacetate. Reaction R00345. No gene is listed for this step.
Step 2: Oxaloacetate <=> L-Aspartate. L-Aspartate + 2-Oxoglutarate <=> Oxaloacetate + L-Glutamate (R00355, EC 2.6.1.1). Catalysed by aspartate aminotransferase, cytoplasmic: 111144929; aspartate aminotransferase, mitochondrial: 111157388.
Step 3: L-Aspartate <=> Oxaloacetate. Reaction R00355 (111144929, 111157388), as in step 2 of module M00171.
Step 4: Oxaloacetate <=> (S)-Malate. Reaction R00342 (111147900, 111145638), as in step 10 of module M00009.
Step 5: (S)-Malate <=> Pyruvate. (S)-Malate + NAD+ <=> Pyruvate + CO2 + NADH + H+ (R00214, EC 1.1.1.38). Catalysed by malate dehydrogenase (oxaloacetate-decarboxylating): 111142587.
Step 6: Pyruvate <=> L-Alanine. L-Alanine + 2-Oxoglutarate <=> Pyruvate + L-Glutamate (R00258, EC 2.6.1.2). Catalysed by alanine transaminase: 111146466, 111157355.
Step 7: L-Alanine <=> Pyruvate. Reaction R00258 (111146466, 111157355), as in step 6 of module M00171.
Step 8: Pyruvate => Phosphoenolpyruvate. Reaction R00206. No gene is listed for this step.

Further reactions
* Crotonoyl-CoA <=> (S)-3-Hydroxybutanoyl-CoA. (S)-3-Hydroxybutanoyl-CoA <=> Crotonoyl-CoA + H2O (R03026, EC 4.2.1.17). Catalysed by enoyl-CoA hydratase: 111145284, 111145366.
* Acetoacetyl-CoA <=> Acetyl-CoA. 2 Acetyl-CoA <=> CoA + Acetoacetyl-CoA (R00238, EC 2.3.1.9). Catalysed by acetyl-CoA C-acetyltransferase: 111153681, 111158670.
* (2S)-Ethylmalonyl-CoA <=> (2R)-Ethylmalonyl-CoA (R09979, EC 5.1.99.1). Catalysed by methylmalonyl-CoA/ethylmalonyl-CoA epimerase: 111152639.
* Pyruvate => Oxaloacetate. ATP + Pyruvate + HCO3- <=> ADP + Orthophosphate + Oxaloacetate (R00344, EC 6.4.1.1). Catalysed by pyruvate carboxylase: 111150281.
* D-Glycerate => 2-Phospho-D-glycerate. D-Glycerate + ATP <=> 2-Phospho-D-glycerate + ADP (R08572, EC 2.7.1.165). Catalysed by glycerate 2-kinase: 111144327.
* Acetate => Acetyl-CoA. ATP + Acetate + CoA <=> AMP + Diphosphate + Acetyl-CoA (R00235, EC 6.2.1.1). Catalysed by acetyl-CoA synthetase: 111141334, 111141441.
* Glycerone => Glycerone phosphate. ATP + Glycerone <=> ADP + Glycerone phosphate (R01011, EC 2.7.1.29). Catalysed by triose/dihydroxyacetone kinase / FAD-AMP lyase (cyclizing): 111150002.
* (S)-Malate <=> Pyruvate + CO2. (S)-Malate + NADP+ <=> Pyruvate + CO2 + NADPH + H+ (R00216, EC 1.1.1.40). Catalysed by malate dehydrogenase (oxaloacetate-decarboxylating)(NADP+): 111147573, 111154461.
* D-Ribose 5-phosphate <=> 5-Phospho-alpha-D-ribose 1-diphosphate. ATP + D-Ribose 5-phosphate <=> AMP + 5-Phospho-alpha-D-ribose 1-diphosphate (R01049, EC 2.7.6.1). Catalysed by ribose-phosphate pyrophosphokinase: PRPS1L1 (111147375), 111157154, 111161303.
* 2-Oxoglutarate <=> L-Glutamate. L-Glutamate + NADP+ + H2O <=> 2-Oxoglutarate + Ammonia + NADPH + H+ (R00248, EC 1.4.1.3). Catalysed by glutamate dehydrogenase (NAD(P)+): 111144792.
* Pyruvate => Acetyl-CoA. Pyruvate + CoA + NAD+ <=> Acetyl-CoA + CO2 + NADH + H+ (R00209, EC 1.2.1.104). Catalysed by pyruvate dehydrogenase E1 component subunit alpha: PDHA1 (111150409), PDHA2 (111157464); pyruvate dehydrogenase E1 component subunit beta: PDHB (111144180); dihydrolipoyl dehydrogenase: 111155288; pyruvate dehydrogenase E2 component (dihydrolipoyllysine-residue acetyltransferase): 111153737.
* Butanoyl-CoA => Crotonoyl-CoA. Butanoyl-CoA + FAD <=> FADH2 + Crotonoyl-CoA (R01175, EC 1.3.3.6, 1.3.8.1). Catalysed by acyl-CoA oxidase: 111149037, 111160339; butyryl-CoA dehydrogenase: 111156416.
* 2-Oxoglutarate => Succinyl-CoA. 2-Oxoglutarate + CoA + NAD+ <=> Succinyl-CoA + CO2 + NADH + H+ (R08549, EC 1.2.1.105). Catalysed by 2-oxoglutarate dehydrogenase E1 component: OGDHL, OGDH; dihydrolipoyl dehydrogenase: 111155288; 2-oxoglutarate dehydrogenase E2 component (dihydrolipoamide succinyltransferase): 111148511.
* alpha-D-Glucose 6-phosphate <=> beta-D-Fructose 6-phosphate (R02740, EC 5.3.1.9). Catalysed by glucose-6-phosphate isomerase: 111144822, 111161380.
* L-Serine => Ammonia + Pyruvate. L-Serine <=> Pyruvate + Ammonia (R00220, EC 4.3.1.17, 4.3.1.19). Catalysed by L-serine/L-threonine ammonia-lyase: 111156494, 111156524.
* Ammonia => Carbamoyl phosphate. 2 ATP + Ammonia + CO2 + H2O <=> 2 ADP + Orthophosphate + Carbamoyl phosphate (R00149, EC 6.3.4.16). Catalysed by carbamoyl-phosphate synthase (ammonia): 111156350.
* D-Gluconic acid => 6-Phospho-D-gluconate. ATP + D-Gluconic acid <=> ADP + 6-Phospho-D-gluconate (R01737, EC 2.7.1.12). Catalysed by gluconokinase: IDNK (111153621).
* Formaldehyde => Formate. S-Formylglutathione + H2O <=> Formate + Glutathione (R00527, EC 3.1.2.12). Catalysed by S-formylglutathione hydrolase: 111146910.
* Formaldehyde => Formate. S-(Hydroxymethyl)glutathione + NAD+ <=> S-Formylglutathione + NADH + H+ (R06983, EC 1.1.1.284). Catalysed by S-(hydroxymethyl)glutathione dehydrogenase / alcohol dehydrogenase: 111153791.
* D-Glucono-1,5-lactone => D-Gluconic acid. D-Glucono-1,5-lactone + H2O <=> D-Gluconic acid (R01519, EC 3.1.1.17). Catalysed by gluconolactonase: 111150589.

Modules complete in this genome
* Serine biosynthesis, glycerate-3P => serine (M00020)
* Citrate cycle, first carbon oxidation, oxaloacetate => 2-oxoglutarate (M00010)
* Citrate cycle, second carbon oxidation, 2-oxoglutarate => oxaloacetate (M00011)
* Glycolysis, core module involving three-carbon compounds (M00002)
* Pentose phosphate pathway (Pentose phosphate cycle) (M00004)
* PRPP biosynthesis, ribose-5P => PRPP (M00005)
* Pentose phosphate pathway, oxidative phase, glucose-6P => ribulose-5P (M00006)
* Glycolysis (Embden-Meyerhof pathway), glucose => pyruvate (M00001)
* Pentose phosphate pathway, non-oxidative phase, fructose-6P => ribose-5P (M00007)
* Citrate cycle (TCA cycle, Krebs cycle) (M00009)
* Propanoyl-CoA metabolism, propanoyl-CoA => succinyl-CoA (M00741)
* Glycine cleavage system (M00621)
* Pyruvate oxidation, pyruvate => acetyl-CoA (M00307)
